Ubiquinone and other terpenoid-quinone biosynthesis in an organism or community that the file does not name
Subsystem of bin30.mdl (vicru93/Community-scale-metabolic-modelling-in-AD), a genome-scale metabolic model of an organism or community that the file does not name. It holds 12 reactions and 16 genes.
The model file names no subsystems; reactions are grouped by the subsystem or pathway that their identifiers have in BiGG, VMH, KEGG or MetaCyc, so a group may be only a fragment of its pathway.

1. rxn03397_c0, EC 2.1.1.201
   S-Adenosyl-L-methionine + 2-Octaprenyl-6-methoxy-1,4-benzoquinone -> S-Adenosyl-homocysteine + H+ + 2-Octaprenyl-3-methyl-6-methoxy-1,4-benzoquinone  (cytosol)
   Genes: bin30.fa_assembly.RAST.CDS.842 and bin30.fa_assembly.RAST.CDS.842_mRNA
   Rhea 27775, 44755; KEGG R04990; MetaNetX MNXR105158

2. L-Tyrosine:2-oxoglutarate aminotransferase, EC 2.6.1.1, 2.6.1.5, 2.6.1.57, 2.6.1.9
   2-Oxoglutarate + L-Tyrosine <-> L-Glutamate + p-hydroxyphenylpyruvate  (cytosol)
   Genes: (bin30.fa_assembly.RAST.CDS.2069 and bin30.fa_assembly.RAST.CDS.2069_mRNA and bin30.fa_assembly.RAST.CDS.13) or bin30.fa_assembly.RAST.CDS.13 or (bin30.fa_assembly.RAST.CDS.589_mRNA and bin30.fa_assembly.RAST.CDS.589)
   Rhea 15096; KEGG R00734; MetaNetX MNXR105000

3. Chorismate hydroxymutase, EC 5.4.4.2, 5.4.99.6
   Chorismate <-> Isochorismate  (cytosol)
   Genes: bin30.fa_assembly.RAST.CDS.1772 or bin30.fa_assembly.RAST.CDS.1772
   Rhea 18988; KEGG R01717; MetaNetX MNXR100784

4. 2-succinyl-5-enolpyruvyl-6-hydroxy-3-cyclohexene-1-carboxylate synthase, EC 2.2.1.9
   2-Oxoglutarate + H+ + Isochorismate -> CO2 + 2-Succinyl-5-enolpyruvyl-6-hydroxy-3-cyclohexene-1-carboxylate  (cytosol)
   Genes: bin30.fa_assembly.RAST.CDS.1773_mRNA and bin30.fa_assembly.RAST.CDS.1773
   Rhea 25596, 25594; KEGG R08165; MetaNetX MNXR104329, MNXR115179

5. 2-succinyl-6-hydroxy-2,4-cyclohexadiene-1-carboxylate synthase, EC 4.2.99.20
   2-Succinyl-5-enolpyruvyl-6-hydroxy-3-cyclohexene-1-carboxylate -> Pyruvate + SHCHC  (cytosol)
   Rhea 25600, 25598; KEGG R08166; MetaNetX MNXR111742, MNXR122756

6. (1R,6R)-6-hydroxy-2-succinylcyclohexa-2,4-diene-1-carboxylate hydrolyase (2-succinylbenzoate-forming), EC 4.2.1.113
   SHCHC -> H2O + Succinylbenzoate  (cytosol)
   Genes: bin30.fa_assembly.RAST.CDS.1775_mRNA and bin30.fa_assembly.RAST.CDS.1775
   Rhea 10199, 10197; KEGG R04031; MetaNetX MNXR108605

7. O-Succinylbenzoate:CoA ligase (AMP-forming), EC 6.2.1.26
   ATP + CoA + Succinylbenzoate -> PPi + AMP + H+ + Succinylbenzoyl-CoA  (cytosol)
   Genes: bin30.fa_assembly.RAST.CDS.1776_mRNA and bin30.fa_assembly.RAST.CDS.1776
   Rhea 17010, 17012; KEGG R04030; MetaNetX MNXR142014, MNXR104612

8. 4-(2-carboxyphenyl)-4-oxobutanoyl-CoA dehydratase (cyclizing), EC 4.1.3.36
   H+ + Succinylbenzoyl-CoA -> H2O + 1,4-Dihydroxy-2-naphthoyl-CoA  (cytosol)
   Genes: bin30.fa_assembly.RAST.CDS.1774 and bin30.fa_assembly.RAST.CDS.1774_mRNA
   Rhea 26565, 26563; KEGG R07263; MetaNetX MNXR110946, MNXR142124

9. chorismate pyruvate-lyase (4-hydroxybenzoate-forming), EC 4.1.3.40
   Chorismate -> 4-Hydroxybenzoate + Pyruvate  (cytosol)
   Rhea 16508, 16506; KEGG R01302; MetaNetX MNXR96711

10. all-trans-octaprenyl-diphosphate:4-hydroxybenzoate 3-octaprenyltransferase, EC 2.5.1.39, 2.5.1.-
   4-Hydroxybenzoate + Farnesylfarnesylgeraniol -> 3-Octaprenyl-4-hydroxybenzoate + PPi + H+  (cytosol)
   Rhea 27783, 27785; KEGG R05615; MetaNetX MNXR100566

11. 3-octaprenyl-4-hydroxybenzoate carboxy-lyase, EC 4.1.1.-
   H+ + 3-Octaprenyl-4-hydroxybenzoate -> CO2 + 2-Octaprenylphenol  (cytosol)
   Rhea 27779, 27781; KEGG R04986; MetaNetX MNXR102201

12. S-adenosyl-L-methionine:3-(all-trans-octaprenyl)benzene-1,2-diol 2-O-methyltransferase, EC 2.1.1.222
   S-Adenosyl-L-methionine + 2-Octaprenyl-6-hydroxyphenol -> S-Adenosyl-homocysteine + H+ + 2-Octaprenyl-6-methoxyphenol  (cytosol)
   Rhea 27771, 27773; KEGG R04988; MetaNetX MNXR102170

Genes: bin30.fa_assembly.RAST.CDS.842, bin30.fa_assembly.RAST.CDS.842_mRNA, bin30.fa_assembly.RAST.CDS.2069, bin30.fa_assembly.RAST.CDS.2069_mRNA, bin30.fa_assembly.RAST.CDS.13, bin30.fa_assembly.RAST.CDS.589_mRNA, bin30.fa_assembly.RAST.CDS.589, bin30.fa_assembly.RAST.CDS.1773_mRNA, bin30.fa_assembly.RAST.CDS.1773, bin30.fa_assembly.RAST.CDS.1774, bin30.fa_assembly.RAST.CDS.1774_mRNA, bin30.fa_assembly.RAST.CDS.1776_mRNA, bin30.fa_assembly.RAST.CDS.1776, bin30.fa_assembly.RAST.CDS.1772, bin30.fa_assembly.RAST.CDS.1775_mRNA, bin30.fa_assembly.RAST.CDS.1775